Bisphenol degradation in Gordonia bronchialis (strain ATCC 25592 / DSM 43247 / JCM 3198 / NCTC 10667)
Subsystem of Path2Models BMID000000140559, a genome-scale metabolic model of Gordonia bronchialis (strain ATCC 25592 / DSM 43247 / JCM 3198 / NCTC 10667). It holds 4 reactions and 1 gene.
The model assigns no subsystems; reactions are grouped by the KEGG pathway of their KEGG reaction, so a group may be only a fragment of its pathway. Arrows are two-way because the pipeline did not curate directions.

- H2O + 1,2-bis(4-hydroxyphenyl)propan-2-ol + NAD(+) <=> H(+) + NADH(2-) + bisphenol A + dioxygen in the intracellular. R06883 (EC 1.14.-.-), encoded by Gbro_3364.
- H2O + 2,3-Bis(4-hydroxyphenyl)-1,2-propanediol + NAD(+) <=> H(+) + NADH(2-) + 2,2-bis(4-hydroxyphenyl)-1-propanol + dioxygen in the intracellular. R06888 (EC 1.14.-.-), encoded by Gbro_3364.
- Bis(4-hydroxyphenyl)methane <=> Bis(4-hydroxyphenyl)methanol in the intracellular. R09102 (EC 1.14.-.-), encoded by Gbro_3364.
- 4,4'-Dihydroxybenzophenone <=> 4-Hydroxyphenyl-4-hydroxybenzoate in the intracellular. R09104 (EC 1.14.-.-), encoded by Gbro_3364.